Lactobacillus salivarius strain CCuG2753OB (Tjmoutinho/Lactobacillus): Cysteine and methionine metabolism
Organism: Ligilactobacillus salivarius
12 reactions and 12 genes.
The model file names no subsystems; reactions are grouped by the subsystem or pathway that their identifiers have in BiGG, VMH, KEGG or MetaCyc, so a group may be only a fragment of its pathway.

reaction | equation | compartment | EC | gene rule | PMID
Methylthioadenosine methylthioribohydrolase | H2O + 5-Methylthioadenosine ⇌ Adenine + 5-Methylthio-D-ribose | cytosol | 3.2.2.16, 3.2.2.9 | 1624__SBML_DOTBSBML_DOT__peg_._1388 and 1624__SBML_DOTBSBML_DOT__peg_._1388 | -
S-Adenosyl-L-homocysteine homocysteinylribohydrolase | H2O + S-Adenosyl-homocysteine ⇌ Adenine + S-Ribosylhomocysteine | cytosol | 3.2.2.9 | 1624__SBML_DOTBSBML_DOT__peg_._1388 and 1624__SBML_DOTBSBML_DOT__peg_._1388 | -
O-acetyl-L-homoserine acetate-lyase (L-homocysteine forming) | H2S2O3 + O-Acetyl-L-homoserine + trdrd → Acetate + H+ + Sulfite + Homocysteine + trdox | cytosol | - | 1624__SBML_DOTBSBML_DOT__peg_._504 | -
S-Adenosyl-L-methionine:L-homocysteine S-methyltransferase | S-Adenosyl-L-methionine + Homocysteine ⇌ S-Adenosyl-homocysteine + L-Methionine + H+ | cytosol | 2.1.1.10 | 1624__SBML_DOTBSBML_DOT__peg_._479 | -
ATP:L-methionine S-adenosyltransferase | H2O + ATP + L-Methionine → Phosphate + PPi + S-Adenosyl-L-methionine + H+ | cytosol | 2.5.1.6 | 1624__SBML_DOTBSBML_DOT__peg_._1029 | -
2-keto-4-methylthiobutyrate transamination | L-Glutamate + 4-methylthio 2-oxobutyrate ⇌ 2-Oxoglutarate + L-Methionine | cytosol | 2.6.1.5, 2.6.1.57 | 1624__SBML_DOTBSBML_DOT__peg_._730 | -
3-Mercaptolactate:NAD+ oxidoreductase | NAD + 3-Mercaptolactate ⇌ NADH + H+ + Mercaptopyruvate | cytosol | 1.1.1.27 | 1624__SBML_DOTBSBML_DOT__peg_._1239 or 1624__SBML_DOTBSBML_DOT__peg_._171 or 1624__SBML_DOTBSBML_DOT__peg_._388 | -
Succinyl-CoA:L-homoserine O-succinyltransferase | Succinyl-CoA + L-Homoserine → CoA + O-Succinyl-L-homoserine | cytosol | 2.3.1.46 | 1624__SBML_DOTBSBML_DOT__peg_._497 or 1624__SBML_DOTBSBML_DOT__peg_._505 | -
O4-succinyl-L-homoserine:hydrogen sulfide S-(3-amino-3-carboxypropyl)transferase | H2S + O-Succinyl-L-homoserine → Succinate + Homocysteine | cytosol | 2.5.1.-, 2.5.1.48 | 1624__SBML_DOTBSBML_DOT__peg_._504 | -
O3-acetyl-L-serine:hydrogen-sulfide 2-amino-2-carboxyethyltransferase | H2S + O-Acetyl-L-serine → Acetate + L-Cysteine | cytosol | 2.5.1.47, 2.5.1.65 | 1624__SBML_DOTBSBML_DOT__peg_._498 | -
L-Cysteine hydrogen-sulfide-lyase (deaminating; pyruvate-forming) | H2O + L-Cysteine → NH3 + Pyruvate + H+ + H2S | cytosol | 4.1.99.1, 4.4.1.1, 4.4.1.28 | 1624__SBML_DOTBSBML_DOT__peg_._39 | -
O-acetyl-L-homoserine:hydrogen sulfide S-(3-amino-3-carboxypropyl)transferase | H2S + O-Acetyl-L-homoserine → Acetate + Homocysteine | cytosol | 2.5.1.49, 4.2.99.10 | 1624__SBML_DOTBSBML_DOT__peg_._504 | -

Genes: 1624__SBML_DOTBSBML_DOT__peg_._1388, 1624__SBML_DOTBSBML_DOT__peg_._479, 1624__SBML_DOTBSBML_DOT__peg_._498, 1624__SBML_DOTBSBML_DOT__peg_._504, 1624__SBML_DOTBSBML_DOT__peg_._39, 1624__SBML_DOTBSBML_DOT__peg_._1029, 1624__SBML_DOTBSBML_DOT__peg_._1239, 1624__SBML_DOTBSBML_DOT__peg_._171, 1624__SBML_DOTBSBML_DOT__peg_._388, 1624__SBML_DOTBSBML_DOT__peg_._730, 1624__SBML_DOTBSBML_DOT__peg_._497, 1624__SBML_DOTBSBML_DOT__peg_._505